One subsystem of H. lacustris strain nies (asaldivar93/haematococcus_lacustris), a genome-scale metabolic model of an organism or community that the file does not name: 7 reactions and 6 genes.
The model file names no subsystems; reactions are grouped by the subsystem or pathway that their identifiers have in BiGG, VMH, KEGG or MetaCyc, so a group may be only a fragment of its pathway.

- folate + H+ + NADH => 7,8-dihydrofolate + NAD(+) in the cytoplasm. Dihydrofolate:NAD+ oxidoreductase (EC 1.5.1.3), encoded by KAJ9509284.1.
- THF-L-glutamate + H2O => L-glutamate + H+ + (6S)-5,6,7,8-tetrahydrofolate in the cytoplasm. gamma-glutamyl hydrolase (EC 3.4.17.11), encoded by KAJ9506106.1.
- (6R)-10-formyltetrahydrofolate + ATP + L-glutamate => 10-formyltetrahydrofolyl-L-glutamate + ADP + phosphate in the cytoplasm. 10-Formyltetrahydrofolate:L-glutamate ligase (ADP-forming) (EC 6.3.2.17), encoded by KAJ9510738.1.
- folate + 2 H+ + 2 NADPH => 2 NADP(+) + (6S)-5,6,7,8-tetrahydrofolate in the cytoplasm. 5,6,7,8-Tetrahydrofolate:NADP+ oxidoreductase (EC 1.5.1.3, 1.5.1.33), encoded by KAJ9509374.1.
- 6-hydroxymethyl-7,8-dihydropterin + 4-aminobenzoate => 7,8-dihydropteroate + H2O in the cytoplasm. 2-Amino-4-hydroxy-6-hydroxymethyl-7,8-dihydropteridine:4-aminobenzoate 2-amino-4-hydroxydihydropteridine-6-methenyltransferase (EC 2.5.1.15), encoded by KAJ9526353.1.
- (6R)-10-formyltetrahydrofolate + ATP + L-glutamate => 10-formyltetrahydrofolyl-L-glutamate + ADP + phosphate in the mitochondrion. 10-Formyltetrahydrofolate:L-glutamate ligase (ADP-forming) (EC 6.3.2.17), encoded by KAJ9524027.1.
- folate + 2 H+ + 2 NADH => 2 NAD(+) + (6S)-5,6,7,8-tetrahydrofolate in the cytoplasm. 5,6,7,8-Tetrahydrofolate:NAD+ oxidoreductase (EC 1.5.1.3), encoded by KAJ9509374.1.

Genes: KAJ9509284.1, KAJ9510738.1, KAJ9506106.1, KAJ9509374.1, KAJ9526353.1, KAJ9524027.1

Subsystem: Folate biosynthesis